One subsystem of SRR9220541.asm1 (Gibbons-Lab/2021_microbiome_course_data), a genome-scale metabolic model of an organism or community that the file does not name: 18 reactions and 10 genes.
The model file names no subsystems; reactions are grouped by the subsystem or pathway that their identifiers have in BiGG, VMH, KEGG or MetaCyc, so a group may be only a fragment of its pathway.

reaction | equation | compartment | EC | gene rule | PMID
Ampicilin  transport out via proton antiport TtgABC system  cytoplasmexternal | Ampicillin [cytosol] + H+ [periplasm] → Ampicillin [extracellular space] + H+ [cytosol] | several | - | (k141_128_28 and k141_128_29 and k141_128_30) or (k141_187_10 and k141_96_1 and k141_96_2) | -
Ampicilin  transport out via proton antiport TtgABC system  periplasmexternal | Ampicillin [periplasm] + H+ [periplasm] → Ampicillin [extracellular space] + H+ [cytosol] | several | - | (k141_128_28 and k141_128_29 and k141_128_30) or (k141_187_10 and k141_96_1 and k141_96_2) | -
Chloramphenicol extrusion | Chloramphenicol [cytosol] + H+ [periplasm] → Chloramphenicol [extracellular space] + H+ [cytosol] | several | - | (k141_128_28 and k141_128_29 and k141_128_30) or (k141_187_10 and k141_96_1 and k141_96_2) | -
Chloramphenicol extrusion via ABC system | ATP [cytosol] + Chloramphenicol [cytosol] + H2O [cytosol] → ADP [cytosol] + Chloramphenicol [extracellular space] + H+ [cytosol] + Phosphate [cytosol] | several | - | k141_265_10 | -
Formaldehyde extrusion pump | Formaldehyde [cytosol] + H+ [periplasm] → Formaldehyde [extracellular space] + H+ [cytosol] | several | - | k141_172_18 and k141_96_1 | -
Formaldehyde extrusion  pp | Formaldehyde [cytosol] + H+ [periplasm] → Formaldehyde [periplasm] + H+ [cytosol] | several | - | k141_200_19 | -
Indole transport out via proton antiport  cytosolexternal | H+ [periplasm] + Indole [cytosol] → H+ [cytosol] + Indole [extracellular space] | several | - | (k141_128_28 and k141_128_29 and k141_128_30) or (k141_187_10 and k141_96_1 and k141_96_2) | -
Indole transport out via proton antiport  periplasmexternal | H+ [periplasm] + Indole [periplasm] → H+ [cytosol] + Indole [extracellular space] | several | - | (k141_128_28 and k141_128_29 and k141_128_30) or (k141_187_10 and k141_96_1 and k141_96_2) | -
M xylene  transport out via proton antiport  cytosolexternal | H+ [periplasm] + M-Xylene [cytosol] → H+ [cytosol] + M-Xylene [extracellular space] | several | - | (k141_128_28 and k141_128_29 and k141_128_30) or (k141_187_10 and k141_96_1 and k141_96_2) | -
M xylene transport out via proton antiport  periplasmexternal | H+ [periplasm] + M-Xylene [periplasm] → H+ [cytosol] + M-Xylene [extracellular space] | several | - | (k141_128_28 and k141_128_29 and k141_128_30) or (k141_187_10 and k141_96_1 and k141_96_2) | -
Phenylethanol extrusiont via ABC system | ATP [cytosol] + H2O [cytosol] + Phenylethyl alcohol [cytosol] → ADP [cytosol] + H+ [cytosol] + Phenylethyl alcohol [extracellular space] + Phosphate [cytosol] | several | - | k141_265_10 | -
P xylene  transport out via proton antiport  cytosolexternal | H+ [periplasm] + P-methyltoluene [cytosol] → H+ [cytosol] + P-methyltoluene [extracellular space] | several | - | (k141_128_28 and k141_128_29 and k141_128_30) or (k141_187_10 and k141_96_1 and k141_96_2) | -
P xylene transport out via proton antiport  periplasmexternal | H+ [periplasm] + P-methyltoluene [periplasm] → H+ [cytosol] + P-methyltoluene [extracellular space] | several | - | (k141_128_28 and k141_128_29 and k141_128_30) or (k141_187_10 and k141_96_1 and k141_96_2) | -
Toluene  transport out via proton antiport  cytosolexternal | H+ [periplasm] + Toluene [cytosol] → H+ [cytosol] + Toluene [extracellular space] | several | - | (k141_128_28 and k141_128_29 and k141_128_30) or (k141_187_10 and k141_96_1 and k141_96_2) | -
Toluene  transport out via proton antiport  cytosolperiplasm | H+ [periplasm] + Toluene [cytosol] → H+ [cytosol] + Toluene [periplasm] | several | - | k141_268_40 | -
Toluene transport out via proton antiport  periplasmexternal | H+ [periplasm] + Toluene [periplasm] → H+ [cytosol] + Toluene [extracellular space] | several | - | (k141_128_28 and k141_128_29 and k141_128_30) or (k141_187_10 and k141_96_1 and k141_96_2) | -
Tetracycline transport via TtgABC  system | H+ [periplasm] + Tetracycline [cytosol] → H+ [cytosol] + Tetracycline [extracellular space] | several | - | (k141_128_28 and k141_128_29 and k141_128_30) or (k141_187_10 and k141_96_1 and k141_96_2) | -
Tetracycline Efflux  MSF | H+ [periplasm] + Tetracycline [cytosol] → H+ [cytosol] + Tetracycline [periplasm] | several | - | k141_268_40 | -

Subsystem: Transport, solvent extrusion